Nicotinate and nicotinamide metabolism - Bacillus cereus ATCC 10987
KEGG pathway bca00760
Organism: Bacillus cereus ATCC 10987 (Prokaryotes > Bacteria > Bacilli > Bacillus)
Projected from a reference pathway through KEGG orthologs, so not all of it need apply to this organism.
Class: Metabolism > Metabolism of cofactors and vitamins

NAD biosynthesis, aspartate => quinolinate => NAD (module M00115, complete in this genome)
(1) L-Aspartate => Iminoaspartate. L-Aspartate + Oxygen <=> Iminoaspartate + Hydrogen peroxide (R00481, EC 1.4.3.16). Catalysed by L-aspartate oxidase: nadB (BCE_4515).
(2) Iminoaspartate => Quinolinate. Quinolinate + 2 H2O + Orthophosphate <=> Iminoaspartate + Glycerone phosphate (R04292, EC 2.5.1.72). Catalysed by quinolinate synthase: nadA (BCE_4513).
(3) Quinolinate => Nicotinate D-ribonucleotide. Nicotinate D-ribonucleotide + Diphosphate + CO2 <=> Quinolinate + 5-Phospho-alpha-D-ribose 1-diphosphate (R03348, EC 2.4.2.19). Catalysed by nicotinate-nucleotide pyrophosphorylase (carboxylating): nadC (BCE_4514).
(4) Nicotinate D-ribonucleotide <=> Deamino-NAD+. ATP + Nicotinate D-ribonucleotide <=> Diphosphate + Deamino-NAD+ (R03005, EC 2.7.7.18). Catalysed by nicotinate-nucleotide adenylyltransferase: nadD (BCE_4413).
(5) Deamino-NAD+ => NAD+. ATP + Deamino-NAD+ + Ammonia <=> AMP + Diphosphate + NAD+ (R00189, EC 6.3.1.5). Catalysed by NAD+ synthase: nadE (BCE_2075).

Further reactions
- Succinate semialdehyde => Succinate. Succinate semialdehyde + NAD+ + H2O <=> Succinate + NADH + H+ (R00713, EC 1.2.1.16). Catalysed by succinate-semialdehyde dehydrogenase / glutarate-semialdehyde dehydrogenase: gabD (BCE_0356).
- Succinate semialdehyde => Succinate. Succinate semialdehyde + NADP+ + H2O <=> Succinate + NADPH + H+ (R00714, EC 1.2.1.16, 1.2.1.79). Catalysed by succinate-semialdehyde dehydrogenase / glutarate-semialdehyde dehydrogenase: gabD.
- Nicotinate D-ribonucleotide <=> Nicotinate. Nicotinate D-ribonucleotide + Diphosphate + ADP + Orthophosphate <=> Nicotinate + 5-Phospho-alpha-D-ribose 1-diphosphate + ATP + H2O + H+ (R01724, EC 6.3.4.21). Catalysed by nicotinate phosphoribosyltransferase: BCE_0664, BCE_4831.
- Nicotinate D-ribonucleotide => Nicotinate D-ribonucleoside. Nicotinate D-ribonucleotide + H2O <=> Nicotinate D-ribonucleoside + Orthophosphate (R03346, EC 3.1.3.5). Catalysed by 5'-nucleotidase: BCE_5113, BCE_4169; 5'-nucleotidase / UDP-sugar diphosphatase: BCE_3157.
- Nicotinate D-ribonucleoside <=> Nicotinate. Nicotinate D-ribonucleoside + Orthophosphate <=> Nicotinate + alpha-D-Ribose 1-phosphate + H+ (R02295, EC 2.4.2.1). Catalysed by purine-nucleoside phosphorylase: BCE_4155; purine-nucleoside phosphorylase: deoD (BCE_1588).
- Nicotinamide D-ribonucleotide <=> NAD+. ATP + Nicotinamide D-ribonucleotide <=> Diphosphate + NAD+ (R00137, EC 2.7.7.18). Catalysed by nicotinate-nucleotide adenylyltransferase: nadD.
- NAD+ => NADP+. ATP + NAD+ <=> ADP + NADP+ (R00104, EC 2.7.1.23). Catalysed by NAD+ kinase: BCE_1321, BCE_4778.
- NAD+ => Nicotinamide. NAD+ + Histone N6-acetyl-L-lysine + H2O <=> Nicotinamide + Histone-L-lysine + O-Acetyl-ADP-ribose + H+ (R10633, EC 2.3.1.286). Catalysed by NAD-dependent protein deacetylase/lipoamidase: BCE_3115.
- NAD+ => Nicotinamide. NAD+ + Protein N6-acetyl-L-lysine + H2O <=> Nicotinamide + Protein lysine + O-Acetyl-ADP-ribose + H+ (R10634, EC 2.3.1.286). Catalysed by NAD-dependent protein deacetylase/lipoamidase: BCE_3115.
- Nicotinamide D-ribonucleotide => Nicotinamide-beta-riboside. Nicotinamide D-ribonucleotide + H2O <=> Nicotinamide-beta-riboside + Orthophosphate (R02323, EC 3.1.3.5). Catalysed by 5'-nucleotidase: BCE_5113, BCE_4169; 5'-nucleotidase / UDP-sugar diphosphatase: BCE_3157.
- Nicotinamide-beta-riboside <=> Nicotinamide. Nicotinamide-beta-riboside + Orthophosphate <=> Nicotinamide + alpha-D-Ribose 1-phosphate (R02294, EC 2.4.2.1). Catalysed by purine-nucleoside phosphorylase: BCE_4155; purine-nucleoside phosphorylase: deoD.

Modules complete in this genome
- NAD biosynthesis, aspartate => quinolinate => NAD (M00115)
